AGORA2 Streptococcus pneumoniae MLV 016: Glyoxylate and dicarboxylate metabolism
Organism: Streptococcus pneumoniae MLV 016
3 reactions and 2 genes.

- 2-phosphonatoglycolate(3-) + Water → glycolate + hydrogenphosphate in the cytosol. Phosphoglycolate Phosphatase (EC 3.1.3.18), encoded by SPMLV016_RS13910.
- 2-Hydroxy-3-oxopropanoate + proton + Nicotinamide adenine dinucleotide - reduced → D-glycerate + Nicotinamide adenine dinucleotide in the cytosol. tartronate semialdehyde reductase irreversible, encoded by SPMLV016_RS10470.
- 2-Hydroxy-3-oxopropanoate + proton + Nicotinamide adenine dinucleotide phosphate - reduced ⇌ D-glycerate + Nicotinamide adenine dinucleotide phosphate in the cytosol. tartronate semialdehyde reductase, NADP (EC 1.1.1.60), encoded by SPMLV016_RS10470.